blankName (saracardoso/Metabolic_Models): Bile acid recycling
Organism: Homo sapiens
33 reactions and 16 genes.

1. MAR01847, EC 3.1.6.2
   H2O + sulfoglycolithocholate => glycolithocholate + H+ + sulfate  (cytosol)
   Genes: STS
   Evidence: PMID 1606923, 10049998

2. MAR01848, EC 6.2.1.7
   AMP + choloyl-CoA + PPi <=> ATP + cholate + CoA  (endoplasmic reticulum)
   Genes: SLC27A5 or SLC27A2
   Evidence: PMID 10749848, 10884298, 438652

3. MAR01875
   cholate [extracellular] + GSH [cytosol] + HCO3- [cytosol] <=> cholate [cytosol] + GSH [extracellular] + HCO3- [extracellular]
   Genes: SLC7A9 or SLCO1A2 or SLCO1B3
   Evidence: PMID 11076394, 11076396, 14579113

4. MAR01886
   chenodiol [extracellular] + glutathionyl-leukotriene C4 [cytosol] + HCO3- [cytosol] <=> chenodiol [cytosol] + glutathionyl-leukotriene C4 [extracellular] + HCO3- [extracellular]
   Genes: SLC7A9 or SLCO1A2 or SLCO1B3
   Evidence: PMID 11076394, 11076396, 14579113

5. MAR01853
   ATP [cytosol] + chenodiol [cytosol] + H2O [cytosol] => ADP [cytosol] + chenodiol [extracellular] + H+ [cytosol] + Pi [cytosol]
   Genes: ABCC2 or ABCC1
   Evidence: PMID 14716480, 15209530, 15297262 Closed in the default model.

6. MAR01864
   chenodiol [extracellular] + 2 Na+ [extracellular] => chenodiol [cytosol] + 2 Na+ [cytosol]
   Genes: SLC10A1 or SLC10A2
   Evidence: PMID 11076396, 11819755, 17404808, 6384004 Closed in the default model.

7. MAR01887
   chenodiol [extracellular] + HCO3- [cytosol] + S-glutathionyl-2-4-dinitrobenzene [cytosol] <=> chenodiol [cytosol] + HCO3- [extracellular] + S-glutathionyl-2-4-dinitrobenzene [extracellular]
   Genes: SLC7A9 or SLCO1A2 or SLCO1B3
   Evidence: PMID 11076394, 11076396, 14579113

8. MAR01888
   chenodiol [extracellular] + HCO3- [cytosol] + S-glutathionyl-ethacrynic acid [cytosol] <=> chenodiol [cytosol] + HCO3- [extracellular] + S-glutathionyl-ethacrynic acid [extracellular]
   Genes: SLC7A9 or SLCO1A2 or SLCO1B3
   Evidence: PMID 11076394, 11076396, 14579113

9. MAR01880
   cholate [extracellular] + glutathionyl-leukotriene C4 [cytosol] + HCO3- [cytosol] => cholate [cytosol] + glutathionyl-leukotriene C4 [extracellular] + HCO3- [extracellular]
   Genes: SLC7A9 or SLCO1A2 or SLCO1B3
   Evidence: PMID 11076394, 11076396, 14579113 Closed in the default model.

10. MAR01881
   cholate [extracellular] + HCO3- [cytosol] + S-glutathionyl-2-4-dinitrobenzene [cytosol] => cholate [cytosol] + HCO3- [extracellular] + S-glutathionyl-2-4-dinitrobenzene [extracellular]
   Genes: SLC7A9 or SLCO1A2 or SLCO1B3
   Evidence: PMID 11076394, 11076396, 14579113 Closed in the default model.

11. MAR01882
   cholate [extracellular] + HCO3- [cytosol] + S-glutathionyl-ethacrynic acid [cytosol] => cholate [cytosol] + HCO3- [extracellular] + S-glutathionyl-ethacrynic acid [extracellular]
   Genes: SLC7A9 or SLCO1A2 or SLCO1B3
   Evidence: PMID 11076394, 11076396, 14579113 Closed in the default model.

12. MAR01896
   ATP [cytosol] + bilirubin-bisglucuronoside [cytosol] + H2O [cytosol] => ADP [cytosol] + bilirubin-bisglucuronoside [extracellular] + H+ [cytosol] + Pi [cytosol]
   Genes: ABCC2 or ABCC1 or ABCC3
   Evidence: PMID 16983557, 16847695 Closed in the default model.

13. MAR01862
   glycocholate [extracellular] + Na+ [extracellular] => glycocholate [cytosol] + Na+ [cytosol]
   Genes: SLC10A1 or SLC10A2
   Evidence: PMID 15297262 Closed in the default model.

14. MAR01868
   ATP [cytosol] + glycocholate [cytosol] + H2O [cytosol] => ADP [cytosol] + glycocholate [extracellular] + H+ [cytosol] + Pi [cytosol]
   Genes: ABCB11 or ABCC3 or ABCC4 or SLC51A or SLC51B or ABCC11
   Evidence: PMID 12663868, 17404808, 11076396 Closed in the default model.

15. MAR01863
   glycocholate [extracellular] + 2 Na+ [extracellular] => glycocholate [cytosol] + 2 Na+ [cytosol]
   Genes: SLC10A1 or SLC10A2
   Evidence: PMID 11076396, 11819755, 17404808, 6384004 Closed in the default model.

16. MAR01876
   glycocholate [extracellular] + GSH [cytosol] + HCO3- [cytosol] => glycocholate [cytosol] + GSH [extracellular] + HCO3- [extracellular]
   Genes: SLC7A9 or SLCO1A2 or SLCO1B3
   Evidence: PMID 11076394, 11076396, 14579113 Closed in the default model.

17. MAR01883
   glutathionyl-leukotriene C4 [cytosol] + glycocholate [extracellular] + HCO3- [cytosol] => glutathionyl-leukotriene C4 [extracellular] + glycocholate [cytosol] + HCO3- [extracellular]
   Genes: SLC7A9 or SLCO1A2 or SLCO1B3
   Evidence: PMID 11076394, 11076396, 14579113 Closed in the default model.

18. MAR01884
   glycocholate [extracellular] + HCO3- [cytosol] + S-glutathionyl-2-4-dinitrobenzene [cytosol] => glycocholate [cytosol] + HCO3- [extracellular] + S-glutathionyl-2-4-dinitrobenzene [extracellular]
   Genes: SLC7A9 or SLCO1A2 or SLCO1B3
   Evidence: PMID 11076394, 11076396, 14579113 Closed in the default model.

19. MAR01885
   glycocholate [extracellular] + HCO3- [cytosol] + S-glutathionyl-ethacrynic acid [cytosol] => glycocholate [cytosol] + HCO3- [extracellular] + S-glutathionyl-ethacrynic acid [extracellular]
   Genes: SLC7A9 or SLCO1A2 or SLCO1B3
   Evidence: PMID 11076394, 11076396, 14579113 Closed in the default model.

20. MAR01865
   2 Na+ [extracellular] + taurocholate [extracellular] => 2 Na+ [cytosol] + taurocholate [cytosol]
   Genes: SLC10A1 or SLC10A2
   Evidence: PMID 11076396, 11819755, 17404808, 6384004 Closed in the default model.

21. MAR01870
   ATP [cytosol] + H2O [cytosol] + taurocholate [cytosol] => ADP [cytosol] + H+ [cytosol] + Pi [cytosol] + taurocholate [extracellular]
   Genes: ABCB11 or ABCC3 or ABCC4 or SLC51A or SLC51B or ABCC11
   Evidence: PMID 12663868, 17404808, 11076396 Closed in the default model.

22. MAR01877
   GSH [cytosol] + HCO3- [cytosol] + taurocholate [extracellular] => GSH [extracellular] + HCO3- [extracellular] + taurocholate [cytosol]
   Genes: SLC7A9 or SLCO1A2 or SLCO1B3
   Evidence: PMID 11076394, 11076396, 14579113 Closed in the default model.

23. MAR01889
   glutathionyl-leukotriene C4 [cytosol] + HCO3- [cytosol] + taurocholate [extracellular] => glutathionyl-leukotriene C4 [extracellular] + HCO3- [extracellular] + taurocholate [cytosol]
   Genes: SLC7A9 or SLCO1A2 or SLCO1B3
   Evidence: PMID 11076394, 11076396, 14579113 Closed in the default model.

24. MAR01890
   HCO3- [cytosol] + S-glutathionyl-2-4-dinitrobenzene [cytosol] + taurocholate [extracellular] => HCO3- [extracellular] + S-glutathionyl-2-4-dinitrobenzene [extracellular] + taurocholate [cytosol]
   Genes: SLC7A9 or SLCO1A2 or SLCO1B3
   Evidence: PMID 11076394, 11076396, 14579113 Closed in the default model.

25. MAR01891
   HCO3- [cytosol] + S-glutathionyl-ethacrynic acid [cytosol] + taurocholate [extracellular] => HCO3- [extracellular] + S-glutathionyl-ethacrynic acid [extracellular] + taurocholate [cytosol]
   Genes: SLC7A9 or SLCO1A2 or SLCO1B3
   Evidence: PMID 11076394, 11076396, 14579113 Closed in the default model.

26. MAR01866
   2 Na+ [extracellular] + taurochenodeoxycholate [extracellular] => 2 Na+ [cytosol] + taurochenodeoxycholate [cytosol]
   Genes: SLC10A1 or SLC10A2
   Evidence: PMID 11076396, 11819755, 17404808, 6384004 Closed in the default model.

27. MAR01872
   ATP [cytosol] + H2O [cytosol] + taurochenodeoxycholate [cytosol] => ADP [cytosol] + H+ [cytosol] + Pi [cytosol] + taurochenodeoxycholate [extracellular]
   Genes: ABCB11 or ABCC1 or ABCC3 or ABCC4 or SLC51A or SLC51B
   Evidence: PMID 12663868, 17404808, 11076396 Closed in the default model.

28. MAR01879
   GSH [cytosol] + HCO3- [cytosol] + taurochenodeoxycholate [extracellular] => GSH [extracellular] + HCO3- [extracellular] + taurochenodeoxycholate [cytosol]
   Genes: SLC7A9 or SLCO1A2 or SLCO1B3
   Evidence: PMID 11076394, 11076396, 14579113 Closed in the default model.

29. MAR01892
   glutathionyl-leukotriene C4 [cytosol] + HCO3- [cytosol] + taurochenodeoxycholate [extracellular] => glutathionyl-leukotriene C4 [extracellular] + HCO3- [extracellular] + taurochenodeoxycholate [cytosol]
   Genes: SLC7A9 or SLCO1A2 or SLCO1B3
   Evidence: PMID 11076394, 11076396, 14579113 Closed in the default model.

30. MAR01893
   HCO3- [cytosol] + S-glutathionyl-2-4-dinitrobenzene [cytosol] + taurochenodeoxycholate [extracellular] => HCO3- [extracellular] + S-glutathionyl-2-4-dinitrobenzene [extracellular] + taurochenodeoxycholate [cytosol]
   Genes: SLC7A9 or SLCO1A2 or SLCO1B3
   Evidence: PMID 11076394, 11076396, 14579113 Closed in the default model.

31. MAR01894
   HCO3- [cytosol] + S-glutathionyl-ethacrynic acid [cytosol] + taurochenodeoxycholate [extracellular] => HCO3- [extracellular] + S-glutathionyl-ethacrynic acid [extracellular] + taurochenodeoxycholate [cytosol]
   Genes: SLC7A9 or SLCO1A2 or SLCO1B3
   Evidence: PMID 11076394, 11076396, 14579113 Closed in the default model.

32. MAR01867
   glycochenodeoxycholate [extracellular] + 2 Na+ [extracellular] => glycochenodeoxycholate [cytosol] + 2 Na+ [cytosol]
   Genes: SLC10A1 or SLC10A2
   Evidence: PMID 11076396, 11819755, 17404808, 6384004 Closed in the default model.

33. MAR01874
   ATP [cytosol] + glycochenodeoxycholate [cytosol] + H2O [cytosol] => ADP [cytosol] + glycochenodeoxycholate [extracellular] + H+ [cytosol] + Pi [cytosol]
   Genes: ABCB11 or ABCC3 or ABCC4 or SLC51A or SLC51B
   Evidence: PMID 12663868, 17404808, 11076396 Closed in the default model.